Path2Models BMID000000142198: D-Alanine metabolism
Organism: Campylobacter jejuni subsp. jejuni serotype HS21 (strain M1 / 99/308)
2 reactions and 2 genes.
The model assigns no subsystems; reactions are grouped by the KEGG pathway of their KEGG reaction, so a group may be only a fragment of its pathway. Arrows are two-way because the pipeline did not curate directions.

1. D-alanine:D-alanine ligase (ADP-forming), EC 6.3.2.4
   H(+) + D-alanyl-D-alanine + ADP + phosphate <-> 2 D-alanine zwitterion + ATP  (intracellular)
   Genes: CJM1_0774

2. alanine racemase, EC 5.1.1.1
   D-alanine zwitterion <-> L-alanine zwitterion  (intracellular)
   Genes: CJM1_0871

Genes: CJM1_0774, CJM1_0871